Cardiolipin Biosynthesis CL(20:2(11Z,14Z)/14:0/18:4(6Z,9Z,12Z,15Z)/22:6(4Z,7Z,10Z,13Z,16Z,19Z)) (SMP0671602)

Organism: Rattus norvegicus
Category: Metabolite Pathway / Metabolic

Summary:
Cardiolipin (CL) is an important component of the inner mitochondrial membrane where it constitutes about 20% of the total lipid composition. It is essential for the optimal function of numerous enzymes that are involved in mitochondrial energy metabolism (Wikipedia). Cardiolipin biosynthesis occurs mainly in the mitochondria, but there also exists an alternative synthesis route for CDP-diacylglycerol that takes place in the endoplasmic reticulum. This second route may supplement this pathway. All membrane-localized enzymes are coloured dark green in the image. First, dihydroxyacetone phosphate (or glycerone phosphate) from glycolysis is used by the cytosolic enzyme glycerol-3-phosphate dehydrogenase [NAD(+)] to synthesize sn-glycerol 3-phosphate. Second, the mitochondrial outer membrane enzyme glycerol-3-phosphate acyltransferase esterifies an acyl-group to the sn-1 position of sn-glycerol 3-phosphate to form 1-acyl-sn-glycerol 3-phosphate (lysophosphatidic acid or LPA). Third, the enzyme 1-acyl-sn-glycerol-3-phosphate acyltransferase converts LPA into phosphatidic acid (PA or 1,2-diacyl-sn-glycerol 3-phosphate) by esterifying an acyl-group to the sn-2 position of the glycerol backbone. PA is then transferred to the inner mitochondrial membrane to continue cardiolipin synthesis. Fourth, magnesium-dependent phosphatidate cytidylyltransferase catalyzes the conversion of PA into CDP-diacylglycerol. Fifth, CDP-diacylglycerol--glycerol-3-phosphate 3-phosphatidyltransferase synthesizes phosphatidylglycerophosphate (PGP). Sixth, phosphatidylglycerophosphatase and protein-tyrosine phosphatase dephosphorylates PGP to form phosphatidylglycerol (PG). Last, cardiolipin synthase catalyzes the synthesis of cardiolipin by transferring a phosphatidyl group from a second CDP-diacylglycerol to PG. It requires a divalent metal cation cofactor.

References:
PMID 15057822, PMID 22673903, PMID 15489334, PMID 15632090